metaCycRxns (SysBioChalmers/RAVEN): L-leucine biosynthesis
Organism: an organism or community that the file does not name
6 reactions.

1. L-Leucine:2-oxoglutarate aminotransferase, EC 2.6.1.6, 2.6.1.42
   2-Oxoglutarate + L-Leucine <-> 4MOP + L-Glutamate

2. 3-Carboxy-3-hydroxy-4-methylpentanoate 3-methyl-2-oxobutanoate-lyase, EC 2.3.3.13
   3-Methyl-2-oxobutanoate + Acetyl-CoA + H2O -> 2-Isopropylmalate + CoA + H+

3. 3-isopropylmalate dehydratase
   2-Isopropylmaleate + H2O <-> 2-Isopropylmalate

4. 3-Isopropylmalate:NAD+ oxidoreductase
   3-Isopropylmalate + NAD -> 2-isopropyl-3-oxosuccinate + NADH + H+

5. 2-Oxo-4-methyl-3-carboxypentanoate decarboxylation
   2-isopropyl-3-oxosuccinate + H+ -> 4MOP + CO2

6. 3-isopropylmalate dehydratase
   3-Isopropylmalate <-> 2-Isopropylmaleate + H2O